One subsystem of Model Exported from COBRA Toolbox (emilpaulitz/PCM), a genome-scale metabolic model of an organism or community that the file does not name: 10 reactions and 2 genes.

1. Phosphoglucomutase, EC 5.4.2.2
   beta-D-glucose 6-phosphate + 0.0396001 prot_G01260 -> Glucose 1-phosphate  (chloroplast)
   Genes: ATZin9_5G50290
   KEGG R08639; MetaNetX MNXR145962

2. Phosphoglucomutase (reversible), EC 5.4.2.2
   Glucose 1-phosphate + 0.116747 prot_G01260 -> beta-D-glucose 6-phosphate  (chloroplast)
   Genes: ATZin9_5G50290
   KEGG R08639; MetaNetX MNXR145962

3. UDP-glucose:alpha-D-galactose-1-phosphate uridylyltransferase (reversible), EC 2.7.7.12
   UDP-alpha-D-galactose + 2 H+, proton + Glucose 1-phosphate + 0.447453 prot_standard -> UDP-Glucose + alpha-D-Galactose 1-phosphate  (chloroplast)
   Rhea 13989, 13990; KEGG R00955; MetaNetX MNXR152269
   Note: Evidence and GPR from Uniprot or BRENDA

4. UDP-glucose:alpha-D-galactose-1-phosphate uridylyltransferase, EC 2.7.7.12
   UDP-Glucose + alpha-D-Galactose 1-phosphate + 0.447453 prot_standard -> UDP-alpha-D-galactose + 2 H+, proton + Glucose 1-phosphate  (chloroplast)
   Rhea 13989, 13990; KEGG R00955; MetaNetX MNXR152269
   Note: Evidence and GPR from Uniprot or BRENDA

5. UDPG epimerase (reversible), EC 5.1.3.2
   UDP-alpha-D-galactose + 0.189036 prot_G00631 -> UDP-Glucose  (chloroplast)
   Genes: ATZin9_2G39150
   Rhea 22168, 22169; KEGG R00291; MetaNetX MNXR152254

6. UDPG epimerase, EC 5.1.3.2
   UDP-Glucose + 0.189036 prot_G00631 -> UDP-alpha-D-galactose  (chloroplast)
   Genes: ATZin9_2G39150
   Rhea 22168, 22169; KEGG R00291; MetaNetX MNXR152254

7. ATP:alpha-D-galactose 1-phosphotransferase, EC 2.7.1.6
   Adenosine 5-triphosphate + H+, proton + alpha-D-Galactose + 0.447453 prot_standard -> Adenosine 5-diphosphate + alpha-D-Galactose 1-phosphate  (chloroplast)
   Rhea 13553, 13554; KEGG R01092; MetaNetX MNXR198785
   Note: Evidence and GPR from Uniprot or BRENDA

8. ATP:alpha-D-galactose 1-phosphotransferase (reversible), EC 2.7.1.6
   Adenosine 5-diphosphate + alpha-D-Galactose 1-phosphate + 0.447453 prot_standard -> Adenosine 5-triphosphate + H+, proton + alpha-D-Galactose  (chloroplast)
   Rhea 13553, 13554; KEGG R01092; MetaNetX MNXR198785
   Note: Evidence and GPR from Uniprot or BRENDA

9. alpha-D-glucose 1,6-phosphomutase, EC 5.4.2.2
   2 H+, proton + Glucose 1-phosphate + 0.116747 prot_G01260 -> D-Glucose 6-phosphate  (chloroplast)
   Genes: ATZin9_5G50290
   KEGG R08639; MetaNetX MNXR145962

10. alpha-D-glucose 1,6-phosphomutase (reversible), EC 5.4.2.2
   D-Glucose 6-phosphate + 0.0396001 prot_G01260 -> 2 H+, proton + Glucose 1-phosphate  (chloroplast)
   Genes: ATZin9_5G50290
   KEGG R08639; MetaNetX MNXR145962

Genes: ATZin9_5G50290, ATZin9_2G39150

Subsystem: MetaCyc:D-galactose degradation I (Leloir pathway)